. (ModelSEED/MicrobiomeNotebooks): Citrate cycle (TCA cycle)
Organism: Alistipes onderdonkii WAL 8169 = DSM 19147
4 reactions and 11 genes.
The model file names no subsystems; reactions are grouped by the subsystem or pathway that their identifiers have in BiGG, VMH, KEGG or MetaCyc, so a group may be only a fragment of its pathway.

1. Pyruvate:carbon-dioxide ligase (ADP-forming), EC 6.4.1.1
   ATP + Pyruvate + H2CO3 <=> ADP + Phosphate + Oxaloacetate + H+  (cytosol)
   Genes: EMIPPF_13895

2. (S)-malate:NAD+ oxidoreductase, EC 1.1.1.299, 1.1.1.37
   NAD + L-Malate <=> NADH + Oxaloacetate + H+  (cytosol)
   Genes: EMIPPF_01505 or EMIPPF_08605 or EMIPPF_09370

3. (S)-malate hydro-lyase (fumarate-forming), EC 4.2.1.2
   L-Malate <=> H2O + Fumarate  (cytosol)
   Genes: EMIPPF_08585

4. 2-oxoglutarate:ferredoxin oxidoreductase (decarboxylating), EC 1.2.7.3
   CoA + 2-Oxoglutarate + 2 Oxidizedferredoxin => CO2 + H+ + Succinyl-CoA + 2 Reducedferredoxin  (cytosol)
   Genes: (EMIPPF_11915 or EMIPPF_15815) and (EMIPPF_11910 or EMIPPF_15820) and (EMIPPF_11915 or EMIPPF_15825) and EMIPPF_15830